Glycolysis / Gluconeogenesis in an organism or community that the file does not name
Subsystem of E. coli iJR904 (bioasp/meneco-pp), a genome-scale metabolic model of an organism or community that the file does not name. It holds 13 reactions.
The model file names no subsystems; reactions are grouped by the subsystem or pathway that their identifiers have in BiGG, VMH, KEGG or MetaCyc, so a group may be only a fragment of its pathway.

- D-Glycerate 2-phosphate ⇌ Phosphoenolpyruvate + H2O in the cytosol. Enolase (EC 4.2.1.11), no gene assigned.
- ADP C10H12N5O10P2 + H+ + Phosphoenolpyruvate → Pyruvate + ATP C10H12N5O13P3 in the cytosol. Pyruvate kinase (EC 2.7.1.40), no gene assigned.
- Coenzyme A + Nicotinamide adenine dinucleotide + Pyruvate → CO2 + Acetyl-CoA + Nicotinamide adenine dinucleotide - reduced in the cytosol. Pyruvate dehydrogenase (EC 1.2.1, 1.2.1.51, 1.2.4.1), no gene assigned.
- ATP C10H12N5O13P3 + H2O + Pyruvate → Phosphoenolpyruvate + 2 H+ + Phosphate + AMP C10H12N5O7P in the cytosol. Phosphoenolpyruvate synthase (EC 2.7.9.2), no gene assigned.
- D-Glucose 1-phosphate + H2O → glc-D + Phosphate in the periplasm. Glucose-1-phosphatase (EC 3.1.3.10), no gene assigned.
- Glycogen C6H10O5 → Branching glycogen in the cytosol. 1,4-alpha-glucan branching enzyme (glycogen -> bglycogen) (EC 2.4.1.18), no gene assigned.
- ATP C10H12N5O13P3 + D-Glucose 1-phosphate + H+ → ADPglucose C16H23N5O15P2 + Diphosphate in the cytosol. Glucose-1-phosphate adenylyltransferase (EC 2.7.7.27), no gene assigned.
- D-Glucose 6-phosphate ⇌ D-Fructose 6-phosphate in the cytosol. Glucose-6-phosphate isomerase (EC 5.3.1.9), no gene assigned.
- D-Fructose 6-phosphate ⇌ Glyceraldehyde 3-phosphate + Dihydroxyacetone in the cytosol. Fructose 6-phosphate aldolase (EC 4.1.2), no gene assigned.
- D-Fructose 1,6-bisphosphate ⇌ Glyceraldehyde 3-phosphate + Dihydroxyacetone phosphate in the cytosol. Fructose-bisphosphate aldolase (EC 4.1.2.13), no gene assigned.
- ATP C10H12N5O13P3 + D-Fructose 6-phosphate → ADP C10H12N5O10P2 + H+ + D-Fructose 1,6-bisphosphate in the cytosol. Phosphofructokinase (EC 2.7.1.11), no gene assigned.
- D-Fructose 1,6-bisphosphate + H2O → Phosphate + D-Fructose 6-phosphate in the cytosol. Fructose-bisphosphatase (EC 3.1.3.11), no gene assigned.
- 3-Phospho-D-glycerate + ATP C10H12N5O13P3 ⇌ ADP C10H12N5O10P2 + 3-Phospho-D-glyceroyl phosphate in the cytosol. Phosphoglycerate kinase (EC 2.7.2.3), no gene assigned.